Pathway: Metabolic pathways - Pseudomonas sessilinigenes (part 3 of 11)
KEGG pathway psep01100
Organism: Pseudomonas sessilinigenes (Prokaryotes > Bacteria > other Gammaproteobacteria > Pseudomonas)
Projected from a reference pathway through KEGG orthologs, so not all of it need apply to this organism.

[Ubiquinone biosynthesis, prokaryotes, chorismate (+ polyprenyl-PP) => ubiquinol (module M00117, complete in this genome)]
(7) 2-Methoxy-6-all-trans-polyprenyl-1,4-benzoquinol <=> 5-Methoxy-2-methyl-3-(all-trans-polyprenyl)benzene-1,4-diol. S-Adenosyl-L-methionine + 2-Methoxy-6-all-trans-polyprenyl-1,4-benzoquinol <=> S-Adenosyl-L-homocysteine + 5-Methoxy-2-methyl-3-(all-trans-polyprenyl)benzene-1,4-diol (R09737, EC 2.1.1.201). Catalysed by demethylmenaquinone methyltransferase / 2-methoxy-6-polyprenyl-1,4-benzoquinol methylase: C4K39_0430.
(8) 5-Methoxy-2-methyl-3-(all-trans-polyprenyl)benzene-1,4-diol <=> 3-Demethylubiquinol. 5-Methoxy-2-methyl-3-(all-trans-polyprenyl)benzene-1,4-diol + Reduced acceptor + Oxygen <=> 3-Demethylubiquinol + Acceptor + H2O (R12067, EC 1.14.99.60). Catalysed by 3-demethoxyubiquinol 3-hydroxylase: C4K39_4049.
(9) 3-Demethylubiquinol <=> Ubiquinol. S-Adenosyl-L-methionine + 3-Demethylubiquinol <=> S-Adenosyl-L-homocysteine + Ubiquinol (R12657, EC 2.1.1.64). Catalysed by 2-polyprenyl-6-hydroxyphenyl methylase / 3-demethylubiquinone-9 3-methyltransferase: C4K39_6250.

[C5 isoprenoid biosynthesis, non-mevalonate pathway (module M00096, complete in this genome)]
(1) D-Glyceraldehyde 3-phosphate + Pyruvate <=> 1-Deoxy-D-xylulose 5-phosphate. Pyruvate + D-Glyceraldehyde 3-phosphate <=> 1-Deoxy-D-xylulose 5-phosphate + CO2 (R05636, EC 2.2.1.7). Catalysed by 1-deoxy-D-xylulose-5-phosphate synthase: C4K39_4158.
(2) 1-Deoxy-D-xylulose 5-phosphate <=> 2-C-Methyl-D-erythritol 4-phosphate. 2-C-Methyl-D-erythritol 4-phosphate + NADP+ <=> 1-Deoxy-D-xylulose 5-phosphate + NADPH + H+ (R05688, EC 1.1.1.267). Catalysed by 1-deoxy-D-xylulose-5-phosphate reductoisomerase: C4K39_1186.
(3) 2-C-Methyl-D-erythritol 4-phosphate <=> 4-(Cytidine 5'-diphospho)-2-C-methyl-D-erythritol. 2-C-Methyl-D-erythritol 4-phosphate + CTP <=> 4-(Cytidine 5'-diphospho)-2-C-methyl-D-erythritol + Diphosphate (R05633, EC 2.7.7.60). Catalysed by 2-C-methyl-D-erythritol 4-phosphate cytidylyltransferase: C4K39_1203.
(4) 4-(Cytidine 5'-diphospho)-2-C-methyl-D-erythritol <=> 2-Phospho-4-(cytidine 5'-diphospho)-2-C-methyl-D-erythritol. 4-(Cytidine 5'-diphospho)-2-C-methyl-D-erythritol + ATP <=> 2-Phospho-4-(cytidine 5'-diphospho)-2-C-methyl-D-erythritol + ADP (R05634, EC 2.7.1.148). Catalysed by 4-diphosphocytidyl-2-C-methyl-D-erythritol kinase: C4K39_4482.
(5) 2-Phospho-4-(cytidine 5'-diphospho)-2-C-methyl-D-erythritol <=> 2-C-Methyl-D-erythritol 2,4-cyclodiphosphate. 2-Phospho-4-(cytidine 5'-diphospho)-2-C-methyl-D-erythritol <=> 2-C-Methyl-D-erythritol 2,4-cyclodiphosphate + CMP (R05637, EC 4.6.1.12). Catalysed by 2-C-methyl-D-erythritol 2,4-cyclodiphosphate synthase: C4K39_1207.
(6) 2-C-Methyl-D-erythritol 2,4-cyclodiphosphate <=> 1-Hydroxy-2-methyl-2-butenyl 4-diphosphate. 2-C-Methyl-D-erythritol 2,4-cyclodiphosphate + 2 Reduced ferredoxin <=> 1-Hydroxy-2-methyl-2-butenyl 4-diphosphate + H2O + 2 Oxidized ferredoxin (R08689, EC 1.17.7.1). Catalysed by (E)-4-hydroxy-3-methylbut-2-enyl-diphosphate synthase: C4K39_4673. Alternatively: 1-Hydroxy-2-methyl-2-butenyl 4-diphosphate + H2O + Oxidized flavodoxin <=> 2-C-Methyl-D-erythritol 2,4-cyclodiphosphate + Reduced flavodoxin (R10859, EC 1.17.7.3). Catalysed by (E)-4-hydroxy-3-methylbut-2-enyl-diphosphate synthase: C4K39_4673.
(7) 1-Hydroxy-2-methyl-2-butenyl 4-diphosphate <=> Isopentenyl diphosphate. 1-Hydroxy-2-methyl-2-butenyl 4-diphosphate + 2 Reduced ferredoxin + 2 H+ <=> Isopentenyl diphosphate + 2 Oxidized ferredoxin + H2O (R05884, EC 1.17.7.4). Catalysed by 4-hydroxy-3-methylbut-2-en-1-yl diphosphate reductase: C4K39_4337.
(8) Isopentenyl diphosphate <=> Dimethylallyl diphosphate (R01123, EC 5.3.3.2). Catalysed by isopentenyl-diphosphate Delta-isomerase: C4K39_4895.

[Methylcitrate cycle (module M00982, complete in this genome)]
(1) Oxaloacetate + Propanoyl-CoA <=> 2-Methylcitrate. 2-Methylcitrate + CoA <=> Propanoyl-CoA + Oxaloacetate + H2O (R00931, EC 2.3.3.5). Catalysed by 2-methylcitrate synthase: C4K39_1955.
(2) 2-Methylcitrate <=> 2-Methyl-trans-aconitate. 2-Methylcitrate <=> 2-Methyl-trans-aconitate + H2O (R11263, EC 4.2.1.117). Catalysed by 2-methylcitrate dehydratase (2-methyl-trans-aconitate forming): C4K39_1956.
(3) 2-Methyl-trans-aconitate <=> (Z)-But-2-ene-1,2,3-tricarboxylate (R11264, EC 5.3.3.-). Catalysed by 2-methylaconitate isomerase: C4K39_1957.
  Alternative to steps 2-3: 2-Methylcitrate <=> (Z)-But-2-ene-1,2,3-tricarboxylate. 2-Methylcitrate <=> (Z)-But-2-ene-1,2,3-tricarboxylate + H2O (R04424, EC 4.2.1.79). Catalysed by 2-methylcitrate dehydratase: C4K39_1958.
(4) (Z)-But-2-ene-1,2,3-tricarboxylate <=> (2S,3R)-3-Hydroxybutane-1,2,3-tricarboxylate. (2S,3R)-3-Hydroxybutane-1,2,3-tricarboxylate <=> (Z)-But-2-ene-1,2,3-tricarboxylate + H2O (R04425, EC 4.2.1.99). Catalysed by aconitate hydratase 2 / 2-methylisocitrate dehydratase: C4K39_2652; aconitate hydratase A / 2-methylisocitrate dehydratase: C4K39_2030.
(5) (2S,3R)-3-Hydroxybutane-1,2,3-tricarboxylate <=> Succinate. (2S,3R)-3-Hydroxybutane-1,2,3-tricarboxylate <=> Pyruvate + Succinate (R00409, EC 4.1.3.30). Catalysed by isocitrate/methylisocitrate lyase: C4K39_5851; methylisocitrate lyase: C4K39_1954.
(6) Succinate <=> Fumarate. Reaction R02164 (C4K39_1788, C4K39_1789, C4K39_1786, C4K39_1787), as in step 8 of module M00009.
(7) Fumarate <=> (S)-Malate. Reaction R01082 (C4K39_4824, C4K39_0923, C4K39_6262), as in step 9 of module M00009.
(8) (S)-Malate <=> Oxaloacetate. Reaction R00361 (C4K39_2334, C4K39_4511), as in step 10 of module M00009.

[Deoxyribonucleotide biosynthesis, ADP/GDP/CDP/UDP => dATP/dGTP/dCTP/dUTP (module M00053, complete in this genome)]
(1) ADP <=> dADP. dADP + Thioredoxin disulfide + H2O <=> Thioredoxin + ADP (R02017, EC 1.17.4.1). Catalysed by ribonucleoside-diphosphate reductase alpha chain: C4K39_3398; ribonucleoside-diphosphate reductase beta chain: C4K39_3348, C4K39_5415.
(2) dADP <=> dATP. ATP + dADP <=> ADP + dATP (R01137, EC 2.7.4.6). Catalysed by nucleoside-diphosphate kinase: C4K39_4669.
(3) New starting compound: GDP <=> dGDP. dGDP + Thioredoxin disulfide + H2O <=> GDP + Thioredoxin (R02019, EC 1.17.4.1). Catalysed by ribonucleoside-diphosphate reductase alpha chain: C4K39_3398; ribonucleoside-diphosphate reductase beta chain: C4K39_3348, C4K39_5415.
(4) dGDP <=> dGTP. ATP + dGDP <=> ADP + dGTP (R01857, EC 2.7.4.6). Catalysed by nucleoside-diphosphate kinase: C4K39_4669.
(5) New starting compound: CDP <=> dCDP. dCDP + Thioredoxin disulfide + H2O <=> Thioredoxin + CDP (R02024, EC 1.17.4.1). Catalysed by ribonucleoside-diphosphate reductase alpha chain: C4K39_3398; ribonucleoside-diphosphate reductase beta chain: C4K39_3348, C4K39_5415.
(6) dCDP <=> dCTP. ATP + dCDP <=> ADP + dCTP (R02326, EC 2.7.4.6). Catalysed by nucleoside-diphosphate kinase: C4K39_4669.
(7) New starting compound: UDP <=> dUDP. dUDP + Thioredoxin disulfide + H2O <=> Thioredoxin + UDP (R02018, EC 1.17.4.1). Catalysed by ribonucleoside-diphosphate reductase alpha chain: C4K39_3398; ribonucleoside-diphosphate reductase beta chain: C4K39_3348, C4K39_5415.
(8) dUDP <=> dUTP. ATP + dUDP <=> ADP + dUTP (R02331, EC 2.7.4.6). Catalysed by nucleoside-diphosphate kinase: C4K39_4669.

[Benzoate degradation, benzoate => catechol / methylbenzoate => methylcatechol (module M00551, complete in this genome)]
(1) Benzoate <=> (1R,6S)-1,6-Dihydroxycyclohexa-2,4-diene-1-carboxylate. Benzoate + NADH + H+ + Oxygen <=> (1R,6S)-1,6-Dihydroxycyclohexa-2,4-diene-1-carboxylate + NAD+ (R05621, EC 1.14.12.10). Catalysed by benzoate/toluate 1,2-dioxygenase subunit alpha: C4K39_5812; benzoate/toluate 1,2-dioxygenase subunit beta: C4K39_5811; benzoate/toluate 1,2-dioxygenase reductase component: C4K39_5810.
(2) (1R,6S)-1,6-Dihydroxycyclohexa-2,4-diene-1-carboxylate <=> Catechol. (1R,6S)-1,6-Dihydroxycyclohexa-2,4-diene-1-carboxylate + NAD+ <=> Catechol + NADH + CO2 + H+ (R00813, EC 1.3.1.25). Catalysed by dihydroxycyclohexadiene carboxylate dehydrogenase: C4K39_5809.
(3) New starting compound: Toluate <=> cis-1,2-Dihydroxy-4-methylcyclohexa-3,5-diene-1-carboxylate. Toluate + Oxygen + NADH + H+ <=> cis-1,2-Dihydroxy-4-methylcyclohexa-3,5-diene-1-carboxylate + NAD+ (R05290, EC 1.14.12.-). Catalysed by benzoate/toluate 1,2-dioxygenase subunit alpha: C4K39_5812; benzoate/toluate 1,2-dioxygenase subunit beta: C4K39_5811; benzoate/toluate 1,2-dioxygenase reductase component: C4K39_5810.
(4) cis-1,2-Dihydroxy-4-methylcyclohexa-3,5-diene-1-carboxylate <=> 4-Methylcatechol. cis-1,2-Dihydroxy-4-methylcyclohexa-3,5-diene-1-carboxylate + NAD+ <=> 4-Methylcatechol + CO2 + NADH + H+ (R05292, EC 1.3.1.67). Catalysed by dihydroxycyclohexadiene carboxylate dehydrogenase: C4K39_5809.
(5) New starting compound: o-Toluate <=> 1,2-Dihydroxy-6-methylcyclohexa-3,5-dienecarboxylate. o-Toluate + Oxygen + NADH + H+ <=> 1,2-Dihydroxy-6-methylcyclohexa-3,5-dienecarboxylate + NAD+ (R05428, EC 1.14.12.-). Catalysed by benzoate/toluate 1,2-dioxygenase subunit alpha: C4K39_5812; benzoate/toluate 1,2-dioxygenase subunit beta: C4K39_5811; benzoate/toluate 1,2-dioxygenase reductase component: C4K39_5810.
(6) 1,2-Dihydroxy-6-methylcyclohexa-3,5-dienecarboxylate <=> 2,3-Dihydroxytoluene. 1,2-Dihydroxy-6-methylcyclohexa-3,5-dienecarboxylate + NAD+ <=> 2,3-Dihydroxytoluene + NADH + CO2 + H+ (R05314, EC 1.3.1.68). Catalysed by dihydroxycyclohexadiene carboxylate dehydrogenase: C4K39_5809.
(7) New starting compound: m-Methylbenzoate <=> 1,6-Dihydroxy-5-methylcyclohexa-2,4-dienecarboxylate. m-Methylbenzoate + NADH + Oxygen + H+ <=> 1,6-Dihydroxy-5-methylcyclohexa-2,4-dienecarboxylate + NAD+ (R05665, EC 1.14.12.-). Catalysed by benzoate/toluate 1,2-dioxygenase subunit alpha: C4K39_5812; benzoate/toluate 1,2-dioxygenase subunit beta: C4K39_5811; benzoate/toluate 1,2-dioxygenase reductase component: C4K39_5810.
(8) 1,6-Dihydroxy-5-methylcyclohexa-2,4-dienecarboxylate <=> 2,3-Dihydroxytoluene. 1,6-Dihydroxy-5-methylcyclohexa-2,4-dienecarboxylate + NAD+ <=> 2,3-Dihydroxytoluene + CO2 + NADH + H+ (R05309, EC 1.3.1.-). Catalysed by dihydroxycyclohexadiene carboxylate dehydrogenase: C4K39_5809.

[Siroheme biosynthesis, glutamyl-tRNA => siroheme (module M00846, complete in this genome)]
(1) L-Glutamyl-tRNA(Glu) <=> (S)-4-Amino-5-oxopentanoate. Reaction R04109 (C4K39_4485), as in step 2 of module M00121.
(2) (S)-4-Amino-5-oxopentanoate <=> 5-Aminolevulinate. Reaction R02272 (C4K39_2946, C4K39_4220), as in step 3 of module M00121.
(3) 5-Aminolevulinate <=> Porphobilinogen. Reaction R00036 (C4K39_2195, C4K39_3682), as in step 4 of module M00121.
(4) Porphobilinogen <=> Hydroxymethylbilane. Reaction R00084 (C4K39_3662), as in step 5 of module M00121.
(5) Hydroxymethylbilane <=> Uroporphyrinogen III. Reaction R03165 (C4K39_3663), as in step 6 of module M00121.
(6) Uroporphyrinogen III <=> Precorrin 2. 2 S-Adenosyl-L-methionine + Uroporphyrinogen III <=> 2 S-Adenosyl-L-homocysteine + Precorrin 2 (R03194, EC 2.1.1.107). Catalysed by uroporphyrin-III C-methyltransferase / precorrin-2 dehydrogenase / sirohydrochlorin ferrochelatase: C4K39_5829; uroporphyrin-III C-methyltransferase: C4K39_1968, C4K39_2863; uroporphyrin-III C-methyltransferase: C4K39_3664.
(7) Precorrin 2 <=> Sirohydrochlorin. Precorrin 2 + NAD+ <=> Sirohydrochlorin + NADH + H+ (R03947, EC 1.3.1.76). Catalysed by uroporphyrin-III C-methyltransferase / precorrin-2 dehydrogenase / sirohydrochlorin ferrochelatase: C4K39_5829.
(8) Sirohydrochlorin <=> Siroheme. Siroheme + 2 H+ <=> Fe2+ + Sirohydrochlorin (R02864, EC 4.99.1.4). Catalysed by uroporphyrin-III C-methyltransferase / precorrin-2 dehydrogenase / sirohydrochlorin ferrochelatase: C4K39_5829.

[Ubiquinone biosynthesis, O2-independent, prokaryotes, chorismate (+ polyprenyl-PP) => ubiquinol (module M00989, complete in this genome)]
(1) Chorismate <=> 4-Hydroxybenzoate. Reaction R01302 (C4K39_3555), as in step 1 of module M00117.
(2) 4-Hydroxybenzoate + all-trans-Polyprenyl diphosphate <=> 4-Hydroxy-3-polyprenylbenzoate. Reaction R05000 (C4K39_0036, C4K39_3554), as in step 2 of module M00117.
(3) 4-Hydroxy-3-polyprenylbenzoate <=> 2-Polyprenylphenol. Reaction R04985 (C4K39_3687, C4K39_4183), as in step 3 of module M00117.
(4) 2-Polyprenylphenol <=> 2-Polyprenyl-6-hydroxyphenol. 2-Polyprenylphenol + Prephenate + Acceptor <=> 2-Polyprenyl-6-hydroxyphenol + Phenylpyruvate + CO2 + Reduced acceptor (R13439, EC 1.97.1.15). Catalysed by 2-(all-trans-polyprenyl)phenol 6-hydroxylase (prephenate) UbiU: C4K39_2889; 2-(all-trans-polyprenyl)phenol 6-hydroxylase (prephenate) UbiV: C4K39_2890.
(5) 2-Polyprenyl-6-hydroxyphenol <=> 2-Polyprenyl-6-methoxyphenol. Reaction R08769 (C4K39_6250), as in step 5 of module M00117.
(6) 2-Polyprenyl-6-methoxyphenol <=> 2-Methoxy-6-all-trans-polyprenyl-1,4-benzoquinol. 2-Polyprenyl-6-methoxyphenol + Prephenate + Acceptor <=> 2-Methoxy-6-all-trans-polyprenyl-1,4-benzoquinol + Phenylpyruvate + CO2 + Reduced acceptor (R13440, EC 1.97.1.15). Catalysed by 2-(all-trans-polyprenyl)phenol 6-hydroxylase (prephenate) UbiU: C4K39_2889; 2-(all-trans-polyprenyl)phenol 6-hydroxylase (prephenate) UbiV: C4K39_2890.
(7) 2-Methoxy-6-all-trans-polyprenyl-1,4-benzoquinol <=> 5-Methoxy-2-methyl-3-(all-trans-polyprenyl)benzene-1,4-diol. Reaction R09737 (C4K39_0430), as in step 7 of module M00117.
(8) 5-Methoxy-2-methyl-3-(all-trans-polyprenyl)benzene-1,4-diol <=> 3-Demethylubiquinol. 5-Methoxy-2-methyl-3-(all-trans-polyprenyl)benzene-1,4-diol + Prephenate + Acceptor <=> 3-Demethylubiquinol + Phenylpyruvate + CO2 + Reduced acceptor (R13441, EC 1.97.1.15). Catalysed by 2-(all-trans-polyprenyl)phenol 6-hydroxylase (prephenate) UbiU: C4K39_2889; 2-(all-trans-polyprenyl)phenol 6-hydroxylase (prephenate) UbiV: C4K39_2890.
(9) 3-Demethylubiquinol <=> Ubiquinol. Reaction R12657 (C4K39_6250), as in step 9 of module M00117.

[PreQ1 biosynthesis, GTP => 7-Aminomethyl-7-deazaguanine (module M00988, complete in this genome)]
(1) GTP <=> Formamidopyrimidine nucleoside triphosphate. Reaction R00428 (C4K39_0968, C4K39_6291, C4K39_3486), as in step 1 of module M00126.
(2) Formamidopyrimidine nucleoside triphosphate <=> 2,5-Diaminopyrimidine nucleoside triphosphate. Reaction R05046 (C4K39_0968, C4K39_6291, C4K39_3486), as in step 2 of module M00126.
(3) 2,5-Diaminopyrimidine nucleoside triphosphate <=> 2,5-Diamino-6-(5'-triphosphoryl-3',4'-trihydroxy-2'-oxopentyl)-amino-4-oxopyrimidine. Reaction R05048 (C4K39_0968, C4K39_6291, C4K39_3486), as in step 3 of module M00126.
(4) 2,5-Diamino-6-(5'-triphosphoryl-3',4'-trihydroxy-2'-oxopentyl)-amino-4-oxopyrimidine <=> 7,8-Dihydroneopterin 3'-triphosphate. Reaction R04639 (C4K39_0968, C4K39_6291, C4K39_3486), as in step 4 of module M00126.
(5) 7,8-Dihydroneopterin 3'-triphosphate <=> 6-Carboxy-5,6,7,8-tetrahydropterin. 7,8-Dihydroneopterin 3'-triphosphate + H2O <=> 6-Carboxy-5,6,7,8-tetrahydropterin + Acetaldehyde + Triphosphate (R09959, EC 4.1.2.50). Catalysed by 6-pyruvoyltetrahydropterin/6-carboxytetrahydropterin synthase: C4K39_5960.
(6) 6-Carboxy-5,6,7,8-tetrahydropterin <=> 7-Carboxy-7-carbaguanine. 6-Carboxy-5,6,7,8-tetrahydropterin <=> 7-Carboxy-7-carbaguanine + Ammonia (R10002, EC 4.3.99.3). Catalysed by 7-carboxy-7-deazaguanine synthase: C4K39_4872.
(7) 7-Carboxy-7-carbaguanine <=> 7-Cyano-7-carbaguanine. 2 ATP + Ammonia + 7-Carboxy-7-carbaguanine <=> 2 AMP + 2 Diphosphate + 7-Cyano-7-carbaguanine (R09978, EC 6.3.4.20). Catalysed by 7-cyano-7-deazaguanine synthase: C4K39_4873.
(8) 7-Cyano-7-carbaguanine <=> 7-Aminomethyl-7-carbaguanine. 7-Aminomethyl-7-carbaguanine + 2 NADP+ <=> 7-Cyano-7-carbaguanine + 2 NADPH + 2 H+ (R07605, EC 1.7.1.13). Catalysed by 7-cyano-7-deazaguanine reductase: C4K39_2070.

[Shikimate pathway, phosphoenolpyruvate + erythrose-4P => chorismate (module M00022, complete in this genome)]
(1) Phosphoenolpyruvate + D-Erythrose 4-phosphate <=> 2-Dehydro-3-deoxy-D-arabino-heptonate 7-phosphate. Phosphoenolpyruvate + D-Erythrose 4-phosphate + H2O <=> 2-Dehydro-3-deoxy-D-arabino-heptonate 7-phosphate + Orthophosphate (R01826, EC 2.5.1.54). Catalysed by 3-deoxy-7-phosphoheptulonate synthase: C4K39_3099, C4K39_5544, C4K39_6174, C4K39_6192.
(2) 2-Dehydro-3-deoxy-D-arabino-heptonate 7-phosphate <=> 3-Dehydroquinate. 2-Dehydro-3-deoxy-D-arabino-heptonate 7-phosphate <=> 3-Dehydroquinate + Orthophosphate (R03083, EC 4.2.3.4). Catalysed by 3-dehydroquinate synthase: C4K39_0455, C4K39_4128.
(3) 3-Dehydroquinate <=> 3-Dehydroshikimate. 3-Dehydroquinate <=> 3-Dehydroshikimate + H2O (R03084, EC 4.2.1.10). Catalysed by 3-dehydroquinate dehydratase II: C4K39_0664.
(4) 3-Dehydroshikimate <=> Shikimate. Shikimate + NADP+ <=> 3-Dehydroshikimate + NADPH + H+ (R02413, EC 1.1.1.25). Catalysed by shikimate dehydrogenase: C4K39_0030, C4K39_5946.
(5) Shikimate <=> Shikimate 3-phosphate. ATP + Shikimate <=> ADP + Shikimate 3-phosphate (R02412, EC 2.7.1.71). Catalysed by shikimate kinase: C4K39_0454.
(6) Shikimate 3-phosphate <=> 5-O-(1-Carboxyvinyl)-3-phosphoshikimate. Phosphoenolpyruvate + Shikimate 3-phosphate <=> Orthophosphate + 5-O-(1-Carboxyvinyl)-3-phosphoshikimate (R03460, EC 2.5.1.19). Catalysed by cyclohexadieny/prephenate dehydrogenase / 3-phosphoshikimate 1-carboxyvinyltransferase: C4K39_6243.
(7) 5-O-(1-Carboxyvinyl)-3-phosphoshikimate <=> Chorismate. 5-O-(1-Carboxyvinyl)-3-phosphoshikimate <=> Chorismate + Orthophosphate (R01714, EC 4.2.3.5). Catalysed by chorismate synthase: C4K39_6283.

[Pyridoxal phosphate biosynthesis, erythrose-4P => pyridoxal-P (module M00124, complete in this genome)]
(1) D-Erythrose 4-phosphate <=> 4-Phospho-D-erythronate. D-Erythrose 4-phosphate + NAD+ + H2O <=> 4-Phospho-D-erythronate + NADH + H+ (R01825, EC 1.2.1.72). Catalysed by D-erythrose 4-phosphate dehydrogenase: C4K39_3881.
(2) 4-Phospho-D-erythronate <=> 2-Oxo-3-hydroxy-4-phosphobutanoate. 4-Phospho-D-erythronate + NAD+ <=> 2-Oxo-3-hydroxy-4-phosphobutanoate + NADH + H+ (R04210, EC 1.1.1.290). Catalysed by erythronate-4-phosphate dehydrogenase: C4K39_2034.
(3) 2-Oxo-3-hydroxy-4-phosphobutanoate <=> O-Phospho-4-hydroxy-L-threonine. O-Phospho-4-hydroxy-L-threonine + 2-Oxoglutarate <=> 2-Oxo-3-hydroxy-4-phosphobutanoate + L-Glutamate (R05085, EC 2.6.1.52). Catalysed by phosphoserine aminotransferase: C4K39_6246.
(4) O-Phospho-4-hydroxy-L-threonine <=> 2-Amino-3-oxo-4-phosphonooxybutyrate. O-Phospho-4-hydroxy-L-threonine + NAD+ <=> 2-Amino-3-oxo-4-phosphonooxybutyrate + NADH + H+ (R05681, EC 1.1.1.262). Catalysed by 4-hydroxythreonine-4-phosphate dehydrogenase: C4K39_4025.
(5) 2-Amino-3-oxo-4-phosphonooxybutyrate <=> 3-Amino-2-oxopropyl phosphate. 2-Amino-3-oxo-4-phosphonooxybutyrate <=> 3-Amino-2-oxopropyl phosphate + CO2 (R07406, EC 1.1.1.262). Catalysed by 4-hydroxythreonine-4-phosphate dehydrogenase: C4K39_4025.
(6) 3-Amino-2-oxopropyl phosphate <=> Pyridoxine phosphate. 3-Amino-2-oxopropyl phosphate + 1-Deoxy-D-xylulose 5-phosphate <=> Pyridoxine phosphate + Orthophosphate + 2 H2O (R05838, EC 2.6.99.2). Catalysed by pyridoxine 5-phosphate synthase: C4K39_1078.
(7) Pyridoxine phosphate <=> Pyridoxal phosphate. Pyridoxine phosphate + Oxygen <=> Hydrogen peroxide + Pyridoxal phosphate (R00278, EC 1.4.3.5). Catalysed by pyridoxamine 5'-phosphate oxidase: C4K39_1343, C4K39_2886.

[Betaine degradation, bacteria, betaine => pyruvate (module M00975, complete in this genome)]
(1) Betaine <=> N,N-Dimethylglycine. Betaine + NADH + H+ + Oxygen <=> N,N-Dimethylglycine + NAD+ + Formaldehyde + H2O (R13016, EC 1.14.13.251). Catalysed by glycine betaine monooxygenase A: C4K39_3930; glycine betaine monooxygenase B: C4K39_3931.
(2) N,N-Dimethylglycine <=> Sarcosine. N,N-Dimethylglycine + 2 Oxidized ferredoxin + H2O <=> Sarcosine + Formaldehyde + 2 Reduced ferredoxin + 2 H+ (R13028, EC 1.5.7.3). Catalysed by N,N-dimethylglycine/sarcosine dehydrogenase: C4K39_3921; N,N-dimethylglycine/sarcosine dehydrogenase ferredoxin subunit: C4K39_3922; N,N-dimethylglycine/sarcosine catabolism electron transfer flavoprotein subunit alpha: C4K39_3923; N,N-dimethylglycine/sarcosine catabolism electron transfer flavoprotein subunit beta: C4K39_3924.
(3) Sarcosine <=> Glycine. Sarcosine + H2O + Oxygen <=> Glycine + Formaldehyde + Hydrogen peroxide (R00610, EC 1.5.3.1). Catalysed by sarcosine oxidase, subunit alpha: C4K39_3940; sarcosine oxidase, subunit beta: C4K39_3938; sarcosine oxidase, subunit delta: C4K39_3939; sarcosine oxidase, subunit gamma: C4K39_3941. Alternatively: Sarcosine + Tetrahydrofolate + Oxygen <=> Glycine + 5,10-Methylenetetrahydrofolate + Hydrogen peroxide (R12967, EC 1.5.3.24). Catalysed by sarcosine oxidase, subunit alpha: C4K39_3940; sarcosine oxidase, subunit beta: C4K39_3938; sarcosine oxidase, subunit delta: C4K39_3939; sarcosine oxidase, subunit gamma: C4K39_3941. Alternatively: Sarcosine + 2 Oxidized ferredoxin + H2O <=> Glycine + Formaldehyde + 2 Reduced ferredoxin + 2 H+ (R13029, EC 1.5.7.3). Catalysed by N,N-dimethylglycine/sarcosine dehydrogenase: C4K39_3921; N,N-dimethylglycine/sarcosine dehydrogenase ferredoxin subunit: C4K39_3922; N,N-dimethylglycine/sarcosine catabolism electron transfer flavoprotein subunit alpha: C4K39_3923; N,N-dimethylglycine/sarcosine catabolism electron transfer flavoprotein subunit beta: C4K39_3924.
(4) Glycine <=> L-Serine. 5,10-Methylenetetrahydrofolate + Glycine + H2O <=> Tetrahydrofolate + L-Serine (R00945, EC 2.1.2.1). Catalysed by glycine hydroxymethyltransferase: C4K39_3937, C4K39_4297, C4K39_5020.
(5) L-Serine <=> Pyruvate. L-Serine <=> Pyruvate + Ammonia (R00220, EC 4.3.1.17, 4.3.1.19). Catalysed by L-serine dehydratase: C4K39_0995, C4K39_3235, C4K39_3905; threonine dehydratase: C4K39_2799, C4K39_3757, C4K39_5101.

[UDP-MurNAc biosynthesis, Fru-6P => UDP-MurNAc (module M00995, complete in this genome)]
(1) D-Fructose 6-phosphate <=> D-Glucosamine 6-phosphate. L-Glutamine + D-Fructose 6-phosphate <=> L-Glutamate + D-Glucosamine 6-phosphate (R00768, EC 2.6.1.16). Catalysed by glutamine---fructose-6-phosphate transaminase (isomerizing): C4K39_1084, C4K39_3455.
(2) D-Glucosamine 6-phosphate <=> alpha-D-Glucosamine 1-phosphate. alpha-D-Glucosamine 1-phosphate <=> D-Glucosamine 6-phosphate (R02060, EC 5.4.2.10). Catalysed by phosphoglucosamine mutase: C4K39_0831.
(3) alpha-D-Glucosamine 1-phosphate <=> N-Acetyl-alpha-D-glucosamine 1-phosphate. Acetyl-CoA + alpha-D-Glucosamine 1-phosphate <=> CoA + N-Acetyl-alpha-D-glucosamine 1-phosphate (R05332, EC 2.3.1.157). Catalysed by bifunctional UDP-N-acetylglucosamine pyrophosphorylase / glucosamine-1-phosphate N-acetyltransferase: C4K39_3453.
(4) N-Acetyl-alpha-D-glucosamine 1-phosphate <=> UDP-N-acetyl-alpha-D-glucosamine. UTP + N-Acetyl-alpha-D-glucosamine 1-phosphate <=> Diphosphate + UDP-N-acetyl-alpha-D-glucosamine (R00416, EC 2.7.7.23). Catalysed by bifunctional UDP-N-acetylglucosamine pyrophosphorylase / glucosamine-1-phosphate N-acetyltransferase: C4K39_3453.
(5) UDP-N-acetyl-alpha-D-glucosamine <=> UDP-N-acetyl-3-(1-carboxyvinyl)-D-glucosamine. Phosphoenolpyruvate + UDP-N-acetyl-alpha-D-glucosamine <=> UDP-N-acetyl-3-(1-carboxyvinyl)-D-glucosamine + Orthophosphate (R00660, EC 2.5.1.7). Catalysed by UDP-N-acetylglucosamine 1-carboxyvinyltransferase: C4K39_0943.
(6) UDP-N-acetyl-3-(1-carboxyvinyl)-D-glucosamine <=> UDP-N-acetylmuramate. UDP-N-acetylmuramate + NAD+ <=> UDP-N-acetyl-3-(1-carboxyvinyl)-D-glucosamine + NADH + H+ (R03191, EC 1.3.1.98). Catalysed by UDP-N-acetylmuramate dehydrogenase: C4K39_1858. Alternatively: UDP-N-acetylmuramate + NADP+ <=> UDP-N-acetyl-3-(1-carboxyvinyl)-D-glucosamine + NADPH + H+ (R03192, EC 1.3.1.98). Catalysed by UDP-N-acetylmuramate dehydrogenase: C4K39_1858.

[Tryptophan biosynthesis, chorismate => tryptophan (module M00023, complete in this genome)]
(1) Chorismate <=> Anthranilate. Chorismate + Ammonia <=> Anthranilate + Pyruvate + H2O (R00985, EC 4.1.3.27). Catalysed by anthranilate synthase component I: C4K39_4042, C4K39_5025; anthranilate synthase component II: C4K39_4043, C4K39_5026. Alternatively: Chorismate + L-Glutamine <=> Anthranilate + Pyruvate + L-Glutamate (R00986, EC 4.1.3.27). Catalysed by anthranilate synthase component I: C4K39_4042, C4K39_5025; anthranilate synthase component II: C4K39_4043, C4K39_5026.
(2) Anthranilate <=> N-(5-Phospho-D-ribosyl)anthranilate. N-(5-Phospho-D-ribosyl)anthranilate + Diphosphate <=> Anthranilate + 5-Phospho-alpha-D-ribose 1-diphosphate (R01073, EC 2.4.2.18). Catalysed by anthranilate phosphoribosyltransferase: C4K39_4044.
(3) N-(5-Phospho-D-ribosyl)anthranilate <=> 1-(2-Carboxyphenylamino)-1-deoxy-D-ribulose 5-phosphate (R03509, EC 5.3.1.24). Catalysed by phosphoribosylanthranilate isomerase: C4K39_2117.
(4) 1-(2-Carboxyphenylamino)-1-deoxy-D-ribulose 5-phosphate <=> Indoleglycerol phosphate. 1-(2-Carboxyphenylamino)-1-deoxy-D-ribulose 5-phosphate <=> Indoleglycerol phosphate + CO2 + H2O (R03508, EC 4.1.1.48). Catalysed by indole-3-glycerol phosphate synthase: C4K39_4045.
(5) Indoleglycerol phosphate <=> L-Tryptophan. L-Serine + Indoleglycerol phosphate <=> L-Tryptophan + D-Glyceraldehyde 3-phosphate + H2O (R02722, EC 4.2.1.20). Catalysed by tryptophan synthase alpha chain: C4K39_0042; tryptophan synthase beta chain: C4K39_0043.

[Ornithine biosynthesis, glutamate => ornithine (module M00028, complete in this genome)]
(1) L-Glutamate <=> N-Acetyl-L-glutamate. Acetyl-CoA + L-Glutamate <=> CoA + N-Acetyl-L-glutamate (R00259, EC 2.3.1.1). Catalysed by glutamate N-acetyltransferase / amino-acid N-acetyltransferase: C4K39_4846; amino-acid N-acetyltransferase: C4K39_3721.
(2) N-Acetyl-L-glutamate <=> N-Acetyl-L-glutamate 5-phosphate. ATP + N-Acetyl-L-glutamate <=> ADP + N-Acetyl-L-glutamate 5-phosphate (R02649, EC 2.7.2.8). Catalysed by acetylglutamate kinase: C4K39_3607.
(3) N-Acetyl-L-glutamate 5-phosphate <=> N-Acetyl-L-glutamate 5-semialdehyde. N-Acetyl-L-glutamate 5-semialdehyde + Orthophosphate + NADP+ <=> N-Acetyl-L-glutamate 5-phosphate + NADPH + H+ (R03443, EC 1.2.1.38). Catalysed by N-acetyl-gamma-glutamyl-phosphate reductase: C4K39_4055.
(4) N-Acetyl-L-glutamate 5-semialdehyde <=> N-Acetylornithine. N-Acetylornithine + 2-Oxoglutarate <=> N-Acetyl-L-glutamate 5-semialdehyde + L-Glutamate (R02283, EC 2.6.1.11). Catalysed by acetylornithine/N-succinyldiaminopimelate aminotransferase: C4K39_2374, C4K39_3994.
(5) N-Acetylornithine <=> L-Ornithine. N-Acetylornithine + H2O <=> Acetate + L-Ornithine (R00669, EC 3.5.1.16). Catalysed by acetylornithine deacetylase: C4K39_3720, C4K39_5516. Alternatively: N-Acetylornithine + L-Glutamate <=> L-Ornithine + N-Acetyl-L-glutamate (R02282, EC 2.3.1.35). Catalysed by glutamate N-acetyltransferase / amino-acid N-acetyltransferase: C4K39_4846.

[Pyrimidine degradation, uracil => beta-alanine, thymine => 3-aminoisobutanoate (module M00046, complete in this genome)]
(1) Uracil <=> 5,6-Dihydrouracil. 5,6-Dihydrouracil + NAD+ <=> Uracil + NADH + H+ (R00977, EC 1.3.1.1). Catalysed by dihydropyrimidine dehydrogenase (NAD+) subunit PreT: C4K39_2474; dihydropyrimidine dehydrogenase (NAD+) subunit PreA: C4K39_2473.
(2) 5,6-Dihydrouracil <=> 3-Ureidopropionate. 5,6-Dihydrouracil + H2O <=> 3-Ureidopropionate (R02269, EC 3.5.2.2). Catalysed by dihydropyrimidinase: C4K39_2475.
(3) 3-Ureidopropionate <=> beta-Alanine. 3-Ureidopropionate + H2O <=> beta-Alanine + CO2 + Ammonia (R00905, EC 3.5.1.6). Catalysed by beta-ureidopropionase / N-carbamoyl-L-amino-acid hydrolase: C4K39_2477, C4K39_6059.
(4) New starting compound: Thymine <=> (R)-5,6-Dihydrothymine. (R)-5,6-Dihydrothymine + NAD+ <=> Thymine + NADH + H+ (R11026, EC 1.3.1.1). Catalysed by dihydropyrimidine dehydrogenase (NAD+) subunit PreT: C4K39_2474; dihydropyrimidine dehydrogenase (NAD+) subunit PreA: C4K39_2473.
(5) (R)-5,6-Dihydrothymine <=> (R)-3-Ureidoisobutyrate. (R)-5,6-Dihydrothymine + H2O <=> (R)-3-Ureidoisobutyrate (R03055, EC 3.5.2.2). Catalysed by dihydropyrimidinase: C4K39_2475.
(6) (R)-3-Ureidoisobutyrate <=> (R)-3-Amino-2-methylpropanoate. (R)-3-Ureidoisobutyrate + H2O <=> (R)-3-Amino-2-methylpropanoate + CO2 + Ammonia (R04666, EC 3.5.1.6). Catalysed by beta-ureidopropionase / N-carbamoyl-L-amino-acid hydrolase: C4K39_2477, C4K39_6059.

[Threonine biosynthesis, aspartate => homoserine => threonine (module M00018, complete in this genome)]
(1) L-Aspartate <=> 4-Phospho-L-aspartate. Reaction R00480 (C4K39_3369), as in step 1 of module M00016.
(2) 4-Phospho-L-aspartate <=> L-Aspartate 4-semialdehyde. Reaction R02291 (C4K39_2112), as in step 2 of module M00016.
(3) L-Aspartate 4-semialdehyde <=> L-Homoserine. L-Homoserine + NAD+ <=> L-Aspartate 4-semialdehyde + NADH + H+ (R01773, EC 1.1.1.3). Catalysed by homoserine dehydrogenase: C4K39_1106. Alternatively: L-Homoserine + NADP+ <=> L-Aspartate 4-semialdehyde + NADPH + H+ (R01775, EC 1.1.1.3). Catalysed by homoserine dehydrogenase: C4K39_1106.
(4) L-Homoserine <=> O-Phospho-L-homoserine. ATP + L-Homoserine <=> ADP + O-Phospho-L-homoserine (R01771, EC 2.7.1.39). Catalysed by phosphoserine / homoserine phosphotransferase: C4K39_1948; homoserine kinase type II: C4K39_0085.
